One subsystem of KBase model GCF_000512355.1, a genome-scale metabolic model of Legionella oakridgensis ATCC 33761 = DSM 21215: 21 reactions and 9 genes.
The model file names no subsystems; reactions are grouped by the subsystem or pathway that their identifiers have in BiGG, VMH, KEGG or MetaCyc, so a group may be only a fragment of its pathway.

reaction | equation | compartment | EC | gene rule | PMID
Uroporphyrinogen I carboxy-lyase | 4 H+ + UroporphyrinogenI ⇌ 4 CO2 + CoproporphyrinogenI | cytosol | 4.1.1.37 | LOA_RS10345 | -
5-aminolevulinate hydro-lyase (adding 5-aminolevulinate and cyclizing; porphobilinogen-forming) | 2 5-Aminolevulinate → 2 H2O + H+ + Porphobilinogen | cytosol | 4.2.1.24 | LOA_RS04330 | -
porphobilinogen:(4-[2-carboxyethyl]-3-[carboxymethyl]pyrrol-2-yl)methyltransferase (hydrolysing) | H2O + 4 Porphobilinogen → 4 NH3 + Hydroxymethylbilane | cytosol | 2.5.1.61, 4.3.1.8 | LOA_RS02215 | -
Hydroxymethylbilane hydro-lyase(cyclizing) | Hydroxymethylbilane → H2O + UroporphyrinogenIII | cytosol | 4.2.1.75 | - | -
Uroporphyrinogen-III carboxy-lyase | 4 H+ + UroporphyrinogenIII ⇌ 4 CO2 + CoproporphyrinogenIII | cytosol | 4.1.1.37 | LOA_RS10345 | -
Coproporphyrinogen:oxygen oxidoreductase(decarboxylating) | O2 + 2 H+ + CoproporphyrinogenIII ⇌ 2 H2O + 2 CO2 + ProtoporphyrinogenIX | cytosol | 1.3.3.3 | LOA_RS08375 | -
Protoporphyrinogen-IX:oxygen oxidoreductase | 3 O2 + 2 ProtoporphyrinogenIX → 6 H2O + 2 Protoporphyrin | cytosol | 1.3.3.4 | - | -
protoheme ferro-lyase (protoporphyrin-forming) | Protoporphyrin + Fe2+ ⇌ Heme + 2 H+ | cytosol | 4.99.1.1 | LOA_RS10815 | -
S-Adenosyl-L-methionine:uroporphyrin-III C-methyltransferase | 2 S-Adenosyl-L-methionine + UroporphyrinogenIII → 2 S-Adenosyl-homocysteine + H+ + Precorrin 2 | cytosol | 2.1.1.107 | - | -
S-Adenosyl-L-methionine:uroporphyrin-III C-methyltransferase | NAD + Precorrin 2 → NADH + 2 H+ + Sirohydrochlorin | cytosol | 1.3.1.76 | - | -
S-Adenosyl-L-methionine:uroporphyrin-III C-methyltransferase | Sirohydrochlorin + Fe2+ → 2 H+ + Siroheme | cytosol | 4.99.1.4 | - | -
(S)-4-Amino-5-oxopentanoate 4,5-aminomutase | 5-Aminolevulinate ⇌ L-Glutamate1-semialdehyde | cytosol | 5.4.3.8 | LOA_RS07500 | -
L-glutamate-semialdehyde: NADP+ oxidoreductase(L-glutamyl-tRNA(Glu)-forming) | NADPH + H+ + L-Glutamyl-tRNA-Glu ⇌ NADP + L-Glutamate1-semialdehyde + tRNA-Glu | cytosol | 1.2.1.70 | LOA_RS03675 | -
L-Glutamate:tRNA(Glu) ligase (AMP-forming) | ATP + L-Glutamate + tRNA-Glu → PPi + AMP + H+ + L-Glutamyl-tRNA-Glu | cytosol | 6.1.1.17, 6.1.1.24 | LOA_RS04160 | -
Fe(II):oxygen oxidoreductase | O2 + 4 H+ + 4 Fe2+ ⇌ 2 H2O + 4 fe3 | cytosol | 1.16.3.1 | LOA_RS04630 | -
ATP:cobinamide Cobeta-adenosyltransferase | ATP + H+ + Cobinamide → Triphosphate + Adenosyl cobinamide | cytosol | 2.5.1.17 | - | -
Adenosyl cobinamide kinase | ATP + Adenosyl cobinamide → ADP + H+ + Adenosyl cobinamide phosphate | cytosol | 2.7.1.156 | - | -
Adenosyl cobinamide phosphate guanyltransferase | GTP + Adenosyl cobinamide phosphate → PPi + H+ + Adenosylcobinamide-GDP | cytosol | 2.7.7.62 | - | -
Adenosylcobalamin 5'-phosphate synthase | alpha-Ribazole + Adenosylcobinamide-GDP → H+ + GMP + Calomide | cytosol | 2.7.8.26 | - | -
Nicotinate-nucleotide:dimethylbenzimidazole phospho-D-ribosyltransferase | Nicotinate ribonucleotide + Dimethylbenzimidazole → H+ + Niacin + alpha-Ribazole 5'-phosphate | cytosol | 2.4.2.21 | - | -
alpha-ribazole 5-phosphate phosphatase | H2O + alpha-Ribazole 5'-phosphate → Phosphate + alpha-Ribazole | cytosol | 3.1.3.73 | - | -

Genes: LOA_RS10345, LOA_RS02215, LOA_RS04160, LOA_RS04330, LOA_RS07500, LOA_RS08375, LOA_RS04630, LOA_RS03675, LOA_RS10815

Subsystem: Porphyrin and chlorophyll metabolism